AGORA2 Dorea nov ERR2230118: Peptide metabolism
Organism: Dorea nov ERR2230118
18 reactions and 6 genes.

reaction | equation | compartment | EC | gene rule | PMID
ALAASP1c: Hydrolysis of L-alanyl-L-aspartate | L-alanyl-L-aspartate + H2O <=> L-alanine + L-aspartate | cytosol | 3.4.11.23 | (ERR2230118.contigs.RAST.CDS.830 or ERR2230118.contigs.RAST.CDS.2375) or (ERR2230118.contigs.RAST.CDS.2098 or ERR2230118.contigs.RAST.CDS.730) or (ERR2230118.contigs.RAST.CDS.1638 or ERR2230118.contigs.RAST.CDS.1229) | -
ALAGLN1c: Hydrolysis of L-alanyl-L-glutamine | L-alanyl-L-glutamine + H2O <=> L-alanine + L-glutamine | cytosol | 3.4.11.23 | (ERR2230118.contigs.RAST.CDS.2375 or ERR2230118.contigs.RAST.CDS.830) or (ERR2230118.contigs.RAST.CDS.2098 or ERR2230118.contigs.RAST.CDS.730) or (ERR2230118.contigs.RAST.CDS.1638 or ERR2230118.contigs.RAST.CDS.1229) | -
ALAGLU1c: Hydrolysis of L-alanyl-L-glutamate | L-alanyl-L-glutamate + H2O <=> L-alanine + L-glutamate | cytosol | 3.4.11.23 | (ERR2230118.contigs.RAST.CDS.2375 or ERR2230118.contigs.RAST.CDS.830) or (ERR2230118.contigs.RAST.CDS.730 or ERR2230118.contigs.RAST.CDS.2098) or (ERR2230118.contigs.RAST.CDS.1638 or ERR2230118.contigs.RAST.CDS.1229) | -
ALAGLY1c: Hydrolysis of L-alanylglycine | L-alanylglycine + H2O <=> L-alanine + Glycine | cytosol | 3.4.11.23 | (ERR2230118.contigs.RAST.CDS.830 or ERR2230118.contigs.RAST.CDS.2375) or (ERR2230118.contigs.RAST.CDS.2098 or ERR2230118.contigs.RAST.CDS.730) or (ERR2230118.contigs.RAST.CDS.1638 or ERR2230118.contigs.RAST.CDS.1229) | -
ALAHIS1c: Hydrolysis of L-alanyl-L-histidine | L-alanyl-L-histidine + H2O <=> L-alanine + L-histidine | cytosol | 3.4.11.23 | (ERR2230118.contigs.RAST.CDS.830 or ERR2230118.contigs.RAST.CDS.2375) or (ERR2230118.contigs.RAST.CDS.730 or ERR2230118.contigs.RAST.CDS.2098) or (ERR2230118.contigs.RAST.CDS.1638 or ERR2230118.contigs.RAST.CDS.1229) | -
ALALEU1c: Hydrolysis of L-alanyl-L-leucine | L-alanyl-L-leucine + H2O <=> L-alanine + L-leucine | cytosol | 3.4.11.23 | (ERR2230118.contigs.RAST.CDS.2375 or ERR2230118.contigs.RAST.CDS.830) or (ERR2230118.contigs.RAST.CDS.2098 or ERR2230118.contigs.RAST.CDS.730) or (ERR2230118.contigs.RAST.CDS.1229 or ERR2230118.contigs.RAST.CDS.1638) | -
ALATHR1c: Hydrolysis of L-alanyl-L-threonine | L-alanyl-L-threonine + H2O <=> L-alanine + L-threonine | cytosol | 3.4.11.23 | (ERR2230118.contigs.RAST.CDS.2375 or ERR2230118.contigs.RAST.CDS.830) or (ERR2230118.contigs.RAST.CDS.2098 or ERR2230118.contigs.RAST.CDS.730) or (ERR2230118.contigs.RAST.CDS.1638 or ERR2230118.contigs.RAST.CDS.1229) | -
METALA1c: Hydrolysis of L-methionyl-L-alanine | H2O + L-methionyl-L-alanine <=> L-alanine + L-methionine | cytosol | 3.4.11.23 | (ERR2230118.contigs.RAST.CDS.830 or ERR2230118.contigs.RAST.CDS.2375) or (ERR2230118.contigs.RAST.CDS.2098 or ERR2230118.contigs.RAST.CDS.730) or (ERR2230118.contigs.RAST.CDS.1229 or ERR2230118.contigs.RAST.CDS.1638) | -
GLYMET1c: Hydrolysis of Glycyl-L-methionine | Glycyl-L-methionine + H2O <=> Glycine + L-methionine | cytosol | 3.4.11.23 | (ERR2230118.contigs.RAST.CDS.830 or ERR2230118.contigs.RAST.CDS.2375) or (ERR2230118.contigs.RAST.CDS.730 or ERR2230118.contigs.RAST.CDS.2098) or (ERR2230118.contigs.RAST.CDS.1638 or ERR2230118.contigs.RAST.CDS.1229) | -
GLYASN1c: Hydrolysis of Glycyl-L-asparagine | Glycyl-L-asparagine + H2O <=> L-asparagine + Glycine | cytosol | 3.4.11.23 | (ERR2230118.contigs.RAST.CDS.2375 or ERR2230118.contigs.RAST.CDS.830) or (ERR2230118.contigs.RAST.CDS.2098 or ERR2230118.contigs.RAST.CDS.730) or (ERR2230118.contigs.RAST.CDS.1229 or ERR2230118.contigs.RAST.CDS.1638) | -
GLYASP1c: Hydrolysis of Glycyl-L-aspartate | Glycyl-L-aspartate + H2O <=> L-aspartate + Glycine | cytosol | 3.4.11.23 | (ERR2230118.contigs.RAST.CDS.2375 or ERR2230118.contigs.RAST.CDS.830) or (ERR2230118.contigs.RAST.CDS.730 or ERR2230118.contigs.RAST.CDS.2098) or (ERR2230118.contigs.RAST.CDS.1638 or ERR2230118.contigs.RAST.CDS.1229) | -
GLYGLN1c: Hydrolysis of Glycyl-L-glutamine | Glycyl-L-glutamine + H2O <=> L-glutamine + Glycine | cytosol | 3.4.11.23 | (ERR2230118.contigs.RAST.CDS.2375 or ERR2230118.contigs.RAST.CDS.830) or (ERR2230118.contigs.RAST.CDS.730 or ERR2230118.contigs.RAST.CDS.2098) or (ERR2230118.contigs.RAST.CDS.1229 or ERR2230118.contigs.RAST.CDS.1638) | -
GLYGLU1c: Hydrolysis of Glycyl-L-glutamate | Glycyl-L-glutamate + H2O <=> L-glutamate + Glycine | cytosol | 3.4.11.23 | (ERR2230118.contigs.RAST.CDS.2375 or ERR2230118.contigs.RAST.CDS.830) or (ERR2230118.contigs.RAST.CDS.730 or ERR2230118.contigs.RAST.CDS.2098) or (ERR2230118.contigs.RAST.CDS.1638 or ERR2230118.contigs.RAST.CDS.1229) | -
GLYLEUHYDROc: Hydrolysis of Glycylleucine | Glycylleucine + H2O <=> Glycine + L-leucine | cytosol | 3.4.11.2 | (ERR2230118.contigs.RAST.CDS.830 or ERR2230118.contigs.RAST.CDS.2375) or (ERR2230118.contigs.RAST.CDS.2098 or ERR2230118.contigs.RAST.CDS.730) or (ERR2230118.contigs.RAST.CDS.1229 or ERR2230118.contigs.RAST.CDS.1638) | -
GLYPHEHYc: Hydrolysis of Glycylphenylalanine | Glycylphenylalanine + H2O <=> Glycine + L-phenylalanine | cytosol | 3.4.11.2 | (ERR2230118.contigs.RAST.CDS.2375 or ERR2230118.contigs.RAST.CDS.830) or (ERR2230118.contigs.RAST.CDS.2098 or ERR2230118.contigs.RAST.CDS.730) or (ERR2230118.contigs.RAST.CDS.1638 or ERR2230118.contigs.RAST.CDS.1229) | -
GLYPROPRO1c: Hydrolysis of Prolylglycine | Glycylproline + H2O <=> Glycine + L-proline | cytosol | 3.4.13.18 | (ERR2230118.contigs.RAST.CDS.830 or ERR2230118.contigs.RAST.CDS.2375) or (ERR2230118.contigs.RAST.CDS.730 or ERR2230118.contigs.RAST.CDS.2098) or (ERR2230118.contigs.RAST.CDS.1638 or ERR2230118.contigs.RAST.CDS.1229) | -
GLYTYR1c: Hydrolysis of Glycyl-L-tyrosine | Glycyl-L-tyrosine + H2O <=> Glycine + L-tyrosine | cytosol | 3.4.11.23 | (ERR2230118.contigs.RAST.CDS.2375 or ERR2230118.contigs.RAST.CDS.830) or (ERR2230118.contigs.RAST.CDS.730 or ERR2230118.contigs.RAST.CDS.2098) or (ERR2230118.contigs.RAST.CDS.1229 or ERR2230118.contigs.RAST.CDS.1638) | -
AMPTASEGC: Gly-Cys aminopeptidase | Gly-Cys + H2O => L-cysteine + Glycine | cytosol | - | (ERR2230118.contigs.RAST.CDS.830 or ERR2230118.contigs.RAST.CDS.2375) or (ERR2230118.contigs.RAST.CDS.2098 or ERR2230118.contigs.RAST.CDS.730) or (ERR2230118.contigs.RAST.CDS.1229 or ERR2230118.contigs.RAST.CDS.1638) | -

Genes: ERR2230118.contigs.RAST.CDS.830, ERR2230118.contigs.RAST.CDS.2375, ERR2230118.contigs.RAST.CDS.2098, ERR2230118.contigs.RAST.CDS.730, ERR2230118.contigs.RAST.CDS.1638, ERR2230118.contigs.RAST.CDS.1229